Path2Models BMID000000141267: Ascorbate and aldarate metabolism
Organism: Hydrogenobacter thermophilus (strain DSM 6534 / IAM 12695 / TK-6)
1 reaction and 2 genes.
The model assigns no subsystems; reactions are grouped by the KEGG pathway of their KEGG reaction, so a group may be only a fragment of its pathway. Arrows are two-way because the pipeline did not curate directions.

1. UDP-glucose:NAD+ 6-oxidoreductase (MNXR24865_i), EC 1.1.1.22
   H2O + UDP-D-glucose(2-) + 2 NAD(+) <-> 3 H(+) + 2 NADH(2-) + UDP-alpha-D-glucuronate(3-)  (intracellular)
   Genes: HTH_0366 or MetaCyc_GC72_1811_MONOMER
   KEGG R00286